AGORA2 Escherichia coli KTE125: Transport, periplasmatic (part 2 of 6)
Organism: Escherichia coli KTE125
1150 reactions.

178. L-alanyl-L-aspartate transport via ABC system, periplasmatic (ALAASPabcpp)
   L-alanyl-L-aspartate [periplasm] + ATP [cytosol] + H2O [cytosol] -> ADP [cytosol] + L-alanyl-L-aspartate [cytosol] + H+ [cytosol] + phosphate [cytosol]

179. L-alanyl-L-glutamine diffusion extracellular to periplasm (ALAGLNtex)
   L-alanyl-L-glutamine [extracellular space] <-> L-alanyl-L-glutamine [periplasm]

180. L-alanyl-L-glutamine transport via ABC system, periplasmatic (ALAGLNabcpp)
   L-alanyl-L-glutamine [periplasm] + ATP [cytosol] + H2O [cytosol] -> ADP [cytosol] + L-alanyl-L-glutamine [cytosol] + H+ [cytosol] + phosphate [cytosol]

181. L-alanyl-L-glutamate diffusion extracellular to periplasm (ALAGLUtex)
   L-alanyl-L-glutamate [extracellular space] <-> L-alanyl-L-glutamate [periplasm]

182. L-alanyl-L-glutamate transport via ABC system, periplasmatic (ALAGLUabcpp)
   L-alanyl-L-glutamate [periplasm] + ATP [cytosol] + H2O [cytosol] -> ADP [cytosol] + L-alanyl-L-glutamate [cytosol] + H+ [cytosol] + phosphate [cytosol]

183. L-alanylglycine diffusion extracellular to periplasm (ALAGLYtex)
   L-alanylglycine [extracellular space] <-> L-alanylglycine [periplasm]

184. L-alanylglycine transport via ABC system, periplasmatic (ALAGLYabcpp)
   L-alanylglycine [periplasm] + ATP [cytosol] + H2O [cytosol] -> ADP [cytosol] + L-alanylglycine [cytosol] + H+ [cytosol] + phosphate [cytosol]

185. L-alanyl-L-histidine diffusion extracellular to periplasm (ALAHIStex)
   L-alanyl-L-histidine [extracellular space] <-> L-alanyl-L-histidine [periplasm]

186. L-alanyl-L-histidine transport via ABC system, periplasmatic (ALAHISabcpp)
   L-alanyl-L-histidine [periplasm] + ATP [cytosol] + H2O [cytosol] -> ADP [cytosol] + L-alanyl-L-histidine [cytosol] + H+ [cytosol] + phosphate [cytosol]

187. L-alanyl-L-leucine diffusion extracellular to periplasm (ALALEUtex)
   L-alanyl-L-leucine [extracellular space] <-> L-alanyl-L-leucine [periplasm]

188. L-alanyl-L-leucine transport via ABC system, periplasmatic (ALALEUabcpp)
   L-alanyl-L-leucine [periplasm] + ATP [cytosol] + H2O [cytosol] -> ADP [cytosol] + L-alanyl-L-leucine [cytosol] + H+ [cytosol] + phosphate [cytosol]

189. L-alanyl-L-threonine diffusion extracellular to periplasm (ALATHRtex)
   L-alanyl-L-threonine [extracellular space] <-> L-alanyl-L-threonine [periplasm]

190. L-alanyl-L-threonine transport via ABC system, periplasmatic (ALATHRabcpp)
   L-alanyl-L-threonine [periplasm] + ATP [cytosol] + H2O [cytosol] -> ADP [cytosol] + L-alanyl-L-threonine [cytosol] + H+ [cytosol] + phosphate [cytosol]

191. D-alanine diffusion extracellular to periplasm (ALA_Dtex)
   D-alanine [extracellular space] <-> D-alanine [periplasm]

192. D-Alanine Transport via Proton Symport, periplasmatic (DALAt2rpp)
   D-alanine [periplasm] + H+ [periplasm] <-> D-alanine [cytosol] + H+ [cytosol]

193. L-alanine diffusion extracellular to periplasm (ALA_Ltex)
   L-alanine [extracellular space] <-> L-alanine [periplasm]

194. Transport of Alanine via Pat4, periplasmatic (ALAPAT4tepp)
   L-alanine [periplasm] <-> L-alanine [cytosol]

195. L-alanine transport in via proton symport, periplasmatic (ALAt2pp)
   L-alanine [periplasm] + H+ [periplasm] -> L-alanine [cytosol] + H+ [cytosol]

196. Allantoin diffusion extracellular to periplasm (ALLTNtex)
   Allantoin [extracellular space] <-> Allantoin [periplasm]

197. Allatoin transport in via proton symport, periplasmatic (ALLTNt2rpp)
   Allantoin [periplasm] + H+ [periplasm] <-> Allantoin [cytosol] + H+ [cytosol]

198. 4-Hydroxyalprazolam Glucuronide diffusion extracellular to periplasm (ALPZ_4OH_GLCtex)
   4-Hydroxyalprazolam Glucuronide [extracellular space] <-> 4-Hydroxyalprazolam Glucuronide [periplasm]

199. Glucuronate transport in via proton symport 4-Hydroxyalprazolam Glucuronide, periplasmatic (ALPZ_4OH_GLCt2pp)
   4-Hydroxyalprazolam Glucuronide [periplasm] + H+ [periplasm] -> 4-Hydroxyalprazolam Glucuronide [cytosol] + H+ [cytosol]

200. beta-glucuronidase reaction product export 4-Hydroxyalprazolam, periplasmatic (ALPZ_4OHtepp)
   4-Hydroxyalprazolam [cytosol] -> 4-Hydroxyalprazolam [periplasm]

201. 4-Hydroxyalprazolam diffusion extracellular to periplasm (ALPZ_4OHtex)
   4-Hydroxyalprazolam [extracellular space] <-> 4-Hydroxyalprazolam [periplasm]

202. Alpha-Hydroxyalprazolam Glucuronide diffusion extracellular to periplasm (ALPZ_AOH_GLCtex)
   Alpha-Hydroxyalprazolam Glucuronide [extracellular space] <-> Alpha-Hydroxyalprazolam Glucuronide [periplasm]

203. Glucuronate transport in via proton symport Alpha-Hydroxyalprazolam Glucuronide, periplasmatic (ALPZ_AOH_GLCt2pp)
   Alpha-Hydroxyalprazolam Glucuronide [periplasm] + H+ [periplasm] -> Alpha-Hydroxyalprazolam Glucuronide [cytosol] + H+ [cytosol]

204. beta-glucuronidase reaction product export Alpha-Hydroxyalprazolam, periplasmatic (ALPZ_AOHtepp)
   Alpha-Hydroxyalprazolam [cytosol] -> Alpha-Hydroxyalprazolam [periplasm]

205. Alpha-Hydroxyalprazolam diffusion extracellular to periplasm (ALPZ_AOHtex)
   Alpha-Hydroxyalprazolam [extracellular space] <-> Alpha-Hydroxyalprazolam [periplasm]

206. Desmethylalfentanil Glucuronide (AM14 Glucuronide) diffusion extracellular to periplasm (AM14_GLCtex)
   Desmethylalfentanil Glucuronide (AM14 Glucuronide) [extracellular space] <-> Desmethylalfentanil Glucuronide (AM14 Glucuronide) [periplasm]

207. Glucuronate transport in via proton symport Desmethylalfentanil Glucuronide (AM14 Glucuronide), periplasmatic (AM14_GLCt2pp)
   Desmethylalfentanil Glucuronide (AM14 Glucuronide) [periplasm] + H+ [periplasm] -> Desmethylalfentanil Glucuronide (AM14 Glucuronide) [cytosol] + H+ [cytosol]

208. beta-glucuronidase reaction product export Desmethylalfentanil (AM14), periplasmatic (AM14tepp)
   Desmethylalfentanil (AM14) [cytosol] -> Desmethylalfentanil (AM14) [periplasm]

209. Desmethylalfentanil (AM14) diffusion extracellular to periplasm (AM14tex)
   Desmethylalfentanil (AM14) [extracellular space] <-> Desmethylalfentanil (AM14) [periplasm]

210. beta-glucuronidase reaction product export AM1c (cyclosporine), periplasmatic (AM1CCStepp)
   AM1c (cyclosporine) [cytosol] -> AM1c (cyclosporine) [periplasm]

211. AM1c (cyclosporine) diffusion extracellular to periplasm (AM1CCStex)
   AM1c (cyclosporine) [extracellular space] <-> AM1c (cyclosporine) [periplasm]

212. AM1c-glucuronide (cyclosporine) diffusion extracellular to periplasm (AM1CGLCtex)
   AM1c-glucuronide (cyclosporine) [extracellular space] <-> AM1c-glucuronide (cyclosporine) [periplasm]

213. Glucuronate transport in via proton symport AM1c-glucuronide (cyclosporine), periplasmatic (AM1CGLCt2pp)
   AM1c-glucuronide (cyclosporine) [periplasm] + H+ [periplasm] -> AM1c-glucuronide (cyclosporine) [cytosol] + H+ [cytosol]

214. N-(4-Hydroxyphenyl)Propanamide Glucuronide (AM5 Glucuronide) diffusion extracellular to periplasm (AM5_GLCtex)
   N-(4-Hydroxyphenyl)Propanamide Glucuronide (AM5 Glucuronide) [extracellular space] <-> N-(4-Hydroxyphenyl)Propanamide Glucuronide (AM5 Glucuronide) [periplasm]

215. Glucuronate transport in via proton symport N-(4-Hydroxyphenyl)Propanamide Glucuronide (AM5 Glucuronide), periplasmatic (AM5_GLCt2pp)
   N-(4-Hydroxyphenyl)Propanamide Glucuronide (AM5 Glucuronide) [periplasm] + H+ [periplasm] -> N-(4-Hydroxyphenyl)Propanamide Glucuronide (AM5 Glucuronide) [cytosol] + H+ [cytosol]

216. beta-glucuronidase reaction product export N-(4-Hydroxyphenyl)Propanamide (AM5), periplasmatic (AM5tepp)
   N-(4-Hydroxyphenyl)Propanamide (AM5) [cytosol] -> N-(4-Hydroxyphenyl)Propanamide (AM5) [periplasm]

217. N-(4-Hydroxyphenyl)Propanamide (AM5) diffusion extracellular to periplasm (AM5tex)
   N-(4-Hydroxyphenyl)Propanamide (AM5) [extracellular space] <-> N-(4-Hydroxyphenyl)Propanamide (AM5) [periplasm]

218. Desmethylnoralfentanil Glucuronide (AM6 Glucuronide) diffusion extracellular to periplasm (AM6_GLCtex)
   Desmethylnoralfentanil Glucuronide (AM6 Glucuronide) [extracellular space] <-> Desmethylnoralfentanil Glucuronide (AM6 Glucuronide) [periplasm]

219. Glucuronate transport in via proton symport Desmethylnoralfentanil Glucuronide (AM6 Glucuronide), periplasmatic (AM6_GLCt2pp)
   Desmethylnoralfentanil Glucuronide (AM6 Glucuronide) [periplasm] + H+ [periplasm] -> Desmethylnoralfentanil Glucuronide (AM6 Glucuronide) [cytosol] + H+ [cytosol]

220. beta-glucuronidase reaction product export Desmethylnoralfentanil (AM6), periplasmatic (AM6tepp)
   Desmethylnoralfentanil (AM6) [cytosol] -> Desmethylnoralfentanil (AM6) [periplasm]

221. Desmethylnoralfentanil (AM6) diffusion extracellular to periplasm (AM6tex)
   Desmethylnoralfentanil (AM6) [extracellular space] <-> Desmethylnoralfentanil (AM6) [periplasm]

222. Carboxylamiodarone Glucuronide (M19) diffusion extracellular to periplasm (AMIO_C_GLCtex)
   Carboxylamiodarone Glucuronide (M19) [extracellular space] <-> Carboxylamiodarone Glucuronide (M19) [periplasm]

223. Glucuronate transport in via proton symport Carboxylamiodarone Glucuronide (M19), periplasmatic (AMIO_C_GLCt2pp)
   Carboxylamiodarone Glucuronide (M19) [periplasm] + H+ [periplasm] -> Carboxylamiodarone Glucuronide (M19) [cytosol] + H+ [cytosol]

224. beta-glucuronidase reaction product export Carboxylamiodarone (M12), periplasmatic (AMIO_Ctepp)
   Carboxylamiodarone (M12) [cytosol] -> Carboxylamiodarone (M12) [periplasm]

225. Carboxylamiodarone (M12) diffusion extracellular to periplasm (AMIO_Ctex)
   Carboxylamiodarone (M12) [extracellular space] <-> Carboxylamiodarone (M12) [periplasm]

226. Amiodarone Glucuronide (M16) diffusion extracellular to periplasm (AMIO_GLCtex)
   Amiodarone Glucuronide (M16) [extracellular space] <-> Amiodarone Glucuronide (M16) [periplasm]

227. Glucuronate transport in via proton symport Amiodarone Glucuronide (M16), periplasmatic (AMIO_GLCt2pp)
   Amiodarone Glucuronide (M16) [periplasm] + H+ [periplasm] -> Amiodarone Glucuronide (M16) [cytosol] + H+ [cytosol]

228. beta-glucuronidase reaction product export Amiodarone, periplasmatic (AMIOtepp)
   Amiodarone [cytosol] -> Amiodarone [periplasm]

229. Amiodarone diffusion extracellular to periplasm (AMIOtex)
   Amiodarone [extracellular space] <-> Amiodarone [periplasm]

230. Amantadine M6 Glucuronide diffusion extracellular to periplasm (AMNTD_M6_GLCtex)
   Amantadine M6 Glucuronide [extracellular space] <-> Amantadine M6 Glucuronide [periplasm]

231. Glucuronate transport in via proton symport Amantadine M6 Glucuronide, periplasmatic (AMNTD_M6_GLCt2pp)
   Amantadine M6 Glucuronide [periplasm] + H+ [periplasm] -> Amantadine M6 Glucuronide [cytosol] + H+ [cytosol]

232. beta-glucuronidase reaction product export Oxidation Product Of M3 M6, periplasmatic (AMNTD_M6tepp)
   Oxidation Product Of M3 M6 [cytosol] -> Oxidation Product Of M3 M6 [periplasm]

233. Oxidation Product Of M3 M6 diffusion extracellular to periplasm (AMNTD_M6tex)
   Oxidation Product Of M3 M6 [extracellular space] <-> Oxidation Product Of M3 M6 [periplasm]

234. 4-Aminobenzoylglycine Glucuronide diffusion extracellular to periplasm (AMN_B_GLY_GLCtex)
   4-Aminobenzoylglycine Glucuronide [extracellular space] <-> 4-Aminobenzoylglycine Glucuronide [periplasm]

235. Glucuronate transport in via proton symport 4-Aminobenzoylglycine Glucuronide, periplasmatic (AMN_B_GLY_GLCt2pp)
   4-Aminobenzoylglycine Glucuronide [periplasm] + H+ [periplasm] -> 4-Aminobenzoylglycine Glucuronide [cytosol] + H+ [cytosol]

236. beta-glucuronidase reaction product export 4-Aminobenzoylglycine, periplasmatic (AMN_B_GLYtepp)
   4-Aminobenzoylglycine [cytosol] -> 4-Aminobenzoylglycine [periplasm]

237. 4-Aminobenzoylglycine diffusion extracellular to periplasm (AMN_B_GLYtex)
   4-Aminobenzoylglycine [extracellular space] <-> 4-Aminobenzoylglycine [periplasm]

238. 7-Amino Nitrozepam diffusion extracellular to periplasm (ANZPtex)
   7-Amino Nitrozepam [extracellular space] <-> 7-Amino Nitrozepam [periplasm]

239. L-arabinose diffusion extracellular to periplasm (ARAB_Ltex)
   L-arabinose [extracellular space] <-> L-arabinose [periplasm]

240. L-arabinose transport via ABC system, periplasmatic (ARBabcpp), EC 3.6.3.17
   L-arabinose [periplasm] + ATP [cytosol] + H2O [cytosol] -> ADP [cytosol] + L-arabinose [cytosol] + H+ [cytosol] + phosphate [cytosol]

241. Arbutin diffusion extracellular to periplasm (ARBTtex)
   Arbutin [extracellular space] <-> Arbutin [periplasm]

242. arbutin transport via PEP:Pyr PTS, periplasmatic (ARBTptspp)
   Arbutin [periplasm] + Phosphoenolpyruvate [cytosol] -> Arbutin 6-phosphate [cytosol] + Pyruvate [cytosol]

243. L-arginine diffusion extracellular to periplasm (ARG_Ltex)
   L-arginine [extracellular space] <-> L-arginine [periplasm]

244. Y+Lat2 Utilized Transport, periplasmatic (r1667pp)
   L-arginine [periplasm] + Ornithine [cytosol] <-> L-arginine [cytosol] + Ornithine [periplasm]

245. ornithine transport via ABC system, periplasmatic (ORNabcpp), EC 3.6.3.21
   ATP [cytosol] + H2O [cytosol] + Ornithine [periplasm] -> ADP [cytosol] + H+ [cytosol] + Ornithine [cytosol] + phosphate [cytosol]

246. Ornithine diffusion extracellular to periplasm (ORNtex)
   Ornithine [extracellular space] <-> Ornithine [periplasm]

247. L-asparagine diffusion extracellular to periplasm (ASN_Ltex)
   L-asparagine [extracellular space] <-> L-asparagine [periplasm]

248. L-asparagine reversible transport via proton symport, periplasmatic (ASNt2rpp)
   L-asparagine [periplasm] + H+ [periplasm] <-> L-asparagine [cytosol] + H+ [cytosol]

249. arsenite diffusion extracellular to periplasm (ASO3tex)
   arsenite [extracellular space] <-> arsenite [periplasm]

250. arsenite transport via diffusion, periplasmatic (ASO3tpp)
   arsenite [periplasm] <-> arsenite [cytosol]

251. arsenate diffusion extracellular to periplasm (ASO4tex)
   arsenate [extracellular space] <-> arsenate [periplasm]

252. Arsenate transport via permease, periplasmatic (ASO4tpp)
   arsenate [periplasm] <-> arsenate [cytosol]

253. L-aspartate diffusion extracellular to periplasm (ASP_Ltex)
   L-aspartate [extracellular space] <-> L-aspartate [periplasm]

254. L-aspartate transport via ABC system, periplasmatic (ASPabcpp), EC 3.6.3.21
   L-aspartate [periplasm] + ATP [cytosol] + H2O [cytosol] -> ADP [cytosol] + L-aspartate [cytosol] + H+ [cytosol] + phosphate [cytosol]

255. Aspartate transport via proton symport (2 H) irreversible, periplasmatic (ASPt2_2ipp)
   L-aspartate [periplasm] + 2 H+ [periplasm] -> L-aspartate [cytosol] + 2 H+ [cytosol]

256. L-asparate transport via proton symport (3 H), periplasmatic (ASPt2_3pp)
   L-aspartate [periplasm] + 3 H+ [periplasm] -> L-aspartate [cytosol] + 3 H+ [cytosol]

257. beta-glucuronidase reaction product export atorvastatin-acid, periplasmatic (ATVACIDtepp)
   atorvastatin-acid [cytosol] -> atorvastatin-acid [periplasm]

258. atorvastatin-acid diffusion extracellular to periplasm (ATVACIDtex)
   atorvastatin-acid [extracellular space] <-> atorvastatin-acid [periplasm]

259. atorvastatin-acyl-glucuronide / G2 diffusion extracellular to periplasm (ATVACYLGLUCtex)
   atorvastatin-acyl-glucuronide / G2 [extracellular space] <-> atorvastatin-acyl-glucuronide / G2 [periplasm]

260. Glucuronate transport in via proton symport atorvastatin-acyl-glucuronide / G2, periplasmatic (ATVACYLGLUCt2pp)
   atorvastatin-acyl-glucuronide / G2 [periplasm] + H+ [periplasm] -> atorvastatin-acyl-glucuronide / G2 [cytosol] + H+ [cytosol]

261. atorvastatin-ether-glucuronide -G1 diffusion extracellular to periplasm (ATVETHGLUCtex)
   atorvastatin-ether-glucuronide -G1 [extracellular space] <-> atorvastatin-ether-glucuronide -G1 [periplasm]

262. Glucuronate transport in via proton symport atorvastatin-ether-glucuronide -G1, periplasmatic (ATVETHGLUCt2pp)
   atorvastatin-ether-glucuronide -G1 [periplasm] + H+ [periplasm] -> atorvastatin-ether-glucuronide -G1 [cytosol] + H+ [cytosol]

263. atorvastatin-lactone-ether-glucuronide / G3 diffusion extracellular to periplasm (ATVLACGLUCtex)
   atorvastatin-lactone-ether-glucuronide / G3 [extracellular space] <-> atorvastatin-lactone-ether-glucuronide / G3 [periplasm]

264. Glucuronate transport in via proton symport atorvastatin-lactone-ether-glucuronide / G3, periplasmatic (ATVLACGLUCt2pp)
   atorvastatin-lactone-ether-glucuronide / G3 [periplasm] + H+ [periplasm] -> atorvastatin-lactone-ether-glucuronide / G3 [cytosol] + H+ [cytosol]

265. beta-glucuronidase reaction product export atorvastatin-lactone, periplasmatic (ATVLACtepp)
   atorvastatin-lactone [cytosol] -> atorvastatin-lactone [periplasm]

266. atorvastatin-lactone diffusion extracellular to periplasm (ATVLACtex)
   atorvastatin-lactone [extracellular space] <-> atorvastatin-lactone [periplasm]

267. Bis-(P-Hydroxy-Phenyl)-Pyridyl-2-Methane Glucuronide diffusion extracellular to periplasm (BHPM_GLCtex)
   Bis-(P-Hydroxy-Phenyl)-Pyridyl-2-Methane Glucuronide [extracellular space] <-> Bis-(P-Hydroxy-Phenyl)-Pyridyl-2-Methane Glucuronide [periplasm]

268. Glucuronate transport in via proton symport Bis-(P-Hydroxy-Phenyl)-Pyridyl-2-Methane Glucuronide, periplasmatic (BHPM_GLCt2pp)
   Bis-(P-Hydroxy-Phenyl)-Pyridyl-2-Methane Glucuronide [periplasm] + H+ [periplasm] -> Bis-(P-Hydroxy-Phenyl)-Pyridyl-2-Methane Glucuronide [cytosol] + H+ [cytosol]

269. beta-glucuronidase reaction product export (Bis-(P-Hydroxyphenyl)-Pyridyl-2-Methane, periplasmatic (BHPMtepp)
   (Bis-(P-Hydroxyphenyl)-Pyridyl-2-Methane [cytosol] -> (Bis-(P-Hydroxyphenyl)-Pyridyl-2-Methane [periplasm]

270. (Bis-(P-Hydroxyphenyl)-Pyridyl-2-Methane diffusion extracellular to periplasm (BHPMtex)
   (Bis-(P-Hydroxyphenyl)-Pyridyl-2-Methane [extracellular space] <-> (Bis-(P-Hydroxyphenyl)-Pyridyl-2-Methane [periplasm]

271. beta-glucuronidase reaction product export BILR 355, periplasmatic (BILR_355tepp)
   BILR 355 [cytosol] -> BILR 355 [periplasm]

272. BILR 355 diffusion extracellular to periplasm (BILR_355tex)
   BILR 355 [extracellular space] <-> BILR 355 [periplasm]

273. BILR M10 diffusion extracellular to periplasm (BILR_M10tex)
   BILR M10 [extracellular space] <-> BILR M10 [periplasm]

274. Glucuronate transport in via proton symport BILR M10, periplasmatic (BILR_M10t2pp)
   BILR M10 [periplasm] + H+ [periplasm] -> BILR M10 [cytosol] + H+ [cytosol]

275. BILR M12 diffusion extracellular to periplasm (BILR_M12tex)
   BILR M12 [extracellular space] <-> BILR M12 [periplasm]

276. Glucuronate transport in via proton symport BILR M12, periplasmatic (BILR_M12t2pp)
   BILR M12 [periplasm] + H+ [periplasm] -> BILR M12 [cytosol] + H+ [cytosol]

277. beta-glucuronidase reaction product export BILR M14, periplasmatic (BILR_M14tepp)
   BILR M14 [cytosol] -> BILR M14 [periplasm]

278. BILR M14 diffusion extracellular to periplasm (BILR_M14tex)
   BILR M14 [extracellular space] <-> BILR M14 [periplasm]

279. BILR M15 diffusion extracellular to periplasm (BILR_M15tex)
   BILR M15 [extracellular space] <-> BILR M15 [periplasm]

280. Glucuronate transport in via proton symport BILR M15, periplasmatic (BILR_M15t2pp)
   BILR M15 [periplasm] + H+ [periplasm] -> BILR M15 [cytosol] + H+ [cytosol]

281. BILR M16 diffusion extracellular to periplasm (BILR_M16tex)
   BILR M16 [extracellular space] <-> BILR M16 [periplasm]

282. Glucuronate transport in via proton symport BILR M16, periplasmatic (BILR_M16t2pp)
   BILR M16 [periplasm] + H+ [periplasm] -> BILR M16 [cytosol] + H+ [cytosol]

283. beta-glucuronidase reaction product export BILR M7, periplasmatic (BILR_M7tepp)
   BILR M7 [cytosol] -> BILR M7 [periplasm]

284. BILR M7 diffusion extracellular to periplasm (BILR_M7tex)
   BILR M7 [extracellular space] <-> BILR M7 [periplasm]

285. Bosentan Glucuronide diffusion extracellular to periplasm (BSN_GLCtex)
   Bosentan Glucuronide [extracellular space] <-> Bosentan Glucuronide [periplasm]

286. Glucuronate transport in via proton symport Bosentan Glucuronide, periplasmatic (BSN_GLCt2pp)
   Bosentan Glucuronide [periplasm] + H+ [periplasm] -> Bosentan Glucuronide [cytosol] + H+ [cytosol]

287. beta-glucuronidase reaction product export Bosentan, periplasmatic (BSNtepp)
   Bosentan [cytosol] -> Bosentan [periplasm]

288. Bosentan diffusion extracellular to periplasm (BSNtex)
   Bosentan [extracellular space] <-> Bosentan [periplasm]

289. Biotin diffusion extracellular to periplasm (BTNtex)
   Biotin [extracellular space] <-> Biotin [periplasm]

290. Biotin uptake via permease (reversible), periplasmatic (BTNT5rpp)
   Biotin [periplasm] <-> Biotin [cytosol]

291. butanesulfonate diffusion extracellular to periplasm (BUTSO3tex)
   butanesulfonate [extracellular space] <-> butanesulfonate [periplasm]

292. butanesulfonate transport via ABC system, periplasmatic (BUTSO3abcpp)
   ATP [cytosol] + butanesulfonate [periplasm] + H2O [cytosol] -> ADP [cytosol] + butanesulfonate [cytosol] + H+ [cytosol] + phosphate [cytosol]

293. butyrate diffusion extracellular to periplasm (BUTtex)
   Butyrate [extracellular space] <-> Butyrate [periplasm]

294. Butyrate Transport via Proton Symport, Reversible, periplasmatic (BUTt2rpp)
   Butyrate [periplasm] + H+ [periplasm] <-> Butyrate [cytosol] + H+ [cytosol]

295. Benzamide transport via proton symport, periplasm (BZAMt2rpp)
   Benzamide [periplasm] + H+ [periplasm] <-> Benzamide [cytosol] + H+ [cytosol]

296. Benzoic Acid Glucuronide diffusion extracellular to periplasm (BZ_GLCtex)
   Benzoic Acid Glucuronide [extracellular space] <-> Benzoic Acid Glucuronide [periplasm]

297. Glucuronate transport in via proton symport Benzoic Acid Glucuronide, periplasmatic (BZ_GLCt2pp)
   Benzoic Acid Glucuronide [periplasm] + H+ [periplasm] -> Benzoic Acid Glucuronide [cytosol] + H+ [cytosol]

298. beta-glucuronidase reaction product export Benzoate, periplasmatic (BZtepp)
   benzoate [cytosol] -> benzoate [periplasm]

299. benzoate diffusion extracellular to periplasm (BZtex)
   benzoate [extracellular space] <-> benzoate [periplasm]

300. chenodeoxycholate diffusion extracellular to periplasm (C02528tex)
   chenodeoxycholate [extracellular space] <-> chenodeoxycholate [periplasm]

301. Bile acid transport, chenodeoxycholate, periplasmatic (BIACt2pp)
   chenodeoxycholate [periplasm] + H+ [periplasm] <-> chenodeoxycholate [cytosol] + H+ [cytosol]

302. calcium(2+) diffusion extracellular to periplasm (CA2tex), EC 3.6.3.8
   calcium(2+) [extracellular space] <-> calcium(2+) [periplasm]

303. Calcium transport via proton antiport, irreversible, periplasmatic (CAt4ipp)
   calcium(2+) [periplasm] + H+ [cytosol] -> calcium(2+) [cytosol] + H+ [periplasm]

304. S-carboxy ibuprofen glucuronide diffusion extracellular to periplasm (CARIBUPGLU_Stex)
   S-carboxy ibuprofen glucuronide [extracellular space] <-> S-carboxy ibuprofen glucuronide [periplasm]

305. Glucuronate transport in via proton symport (in),S-carboxy ibuprofen glucuronide, periplasmatic (CARIBUPGLU_St2pp)
   S-carboxy ibuprofen glucuronide [periplasm] + H+ [periplasm] -> S-carboxy ibuprofen glucuronide [cytosol] + H+ [cytosol]

306. beta-glucuronidase reaction product export,S-carboxy ibuprofen, periplasmatic (CARIBUP_Stepp)
   S-carboxy ibuprofen [cytosol] -> S-carboxy ibuprofen [periplasm]

307. S-carboxy ibuprofen diffusion extracellular to periplasm (CARIBUP_Stex)
   S-carboxy ibuprofen [extracellular space] <-> S-carboxy ibuprofen [periplasm]

308. Cob(I)alamin diffusion extracellular to periplasm (CBL1tex)
   Cob(I)alamin [extracellular space] <-> Cob(I)alamin [periplasm]

309. Cob(1)alamin transport via ABC system, periplasmatic (CBL1abcpp), EC 3.6.3.33
   ATP [cytosol] + Cob(I)alamin [periplasm] + H2O [cytosol] -> ADP [cytosol] + Cob(I)alamin [cytosol] + H+ [cytosol] + phosphate [cytosol]

310. Cobalamin secretion, periplasmatic (CBl1tepp)
   Cob(I)alamin [cytosol] -> Cob(I)alamin [periplasm]

311. Cob(II)alamin diffusion extracellular to periplasm (CBL2tex)
   Cob(II)alamin [extracellular space] <-> Cob(II)alamin [periplasm]

312. Cob(II)alamin transport via ABC system, periplasmatic (CBL2abcpp)
   ATP [cytosol] + Cob(II)alamin [periplasm] + H2O [cytosol] -> ADP [cytosol] + Cob(II)alamin [cytosol] + H+ [cytosol] + phosphate [cytosol]

313. Carbamazepine Glucuronide diffusion extracellular to periplasm (CBZ_GLCtex)
   Carbamazepine Glucuronide [extracellular space] <-> Carbamazepine Glucuronide [periplasm]

314. Glucuronate transport in via proton symport Carbamazepine Glucuronide, periplasmatic (CBZ_GLCt2pp)
   Carbamazepine Glucuronide [periplasm] + H+ [periplasm] -> Carbamazepine Glucuronide [cytosol] + H+ [cytosol]

315. beta-glucuronidase reaction product export Carbamazepine, periplasmatic (CBZtepp)
   Carbamazepine [cytosol] -> Carbamazepine [periplasm]

316. Carbamazepine diffusion extracellular to periplasm (CBZtex)
   Carbamazepine [extracellular space] <-> Carbamazepine [periplasm]

317. cadmium transport out via ABC system, periplasmatic (CD2abc1pp)
   ATP [cytosol] + Cadmium [cytosol] + H2O [cytosol] -> ADP [cytosol] + Cadmium [periplasm] + H+ [cytosol] + phosphate [cytosol]

318. Cadmium diffusion extracellular to periplasm (CD2tex)
   Cadmium [extracellular space] <-> Cadmium [periplasm]

319. CD6168 Glucuronide diffusion extracellular to periplasm (CD6168_GLCtex)
   CD6168 Glucuronide [extracellular space] <-> CD6168 Glucuronide [periplasm]

320. Glucuronate transport in via proton symport CD6168 Glucuronide, periplasmatic (CD6168_GLCt2pp)
   CD6168 Glucuronide [periplasm] + H+ [periplasm] -> CD6168 Glucuronide [cytosol] + H+ [cytosol]

321. beta-glucuronidase reaction product export CD6168, periplasmatic (CD6168tepp)
   CD6168 [cytosol] -> CD6168 [periplasm]

322. CD6168 diffusion extracellular to periplasm (CD6168tex)
   CD6168 [extracellular space] <-> CD6168 [periplasm]

323. L-cysteinylglycine diffusion extracellular to periplasm (CGLYtex)
   L-cysteinylglycine [extracellular space] <-> L-cysteinylglycine [periplasm]

324. L-cysteinylglycine transport via ABC system, periplasmatic (CGLYabcpp)
   ATP [cytosol] + L-cysteinylglycine [periplasm] + H2O [cytosol] -> ADP [cytosol] + L-cysteinylglycine [cytosol] + H+ [cytosol] + phosphate [cytosol]

325. Chloramphenicol 3-Glucuronide diffusion extracellular to periplasm (CHLPHNCL_GLCtex)
   Chloramphenicol 3-Glucuronide [extracellular space] <-> Chloramphenicol 3-Glucuronide [periplasm]

326. Glucuronate transport in via proton symport Chloramphenicol 3-Glucuronide, periplasmatic (CHLPHNCL_GLCt2pp)
   Chloramphenicol 3-Glucuronide [periplasm] + H+ [periplasm] -> Chloramphenicol 3-Glucuronide [cytosol] + H+ [cytosol]

327. beta-glucuronidase reaction product export Chloramphenicol, periplasmatic (CHLPHNCLtepp)
   Chloramphenicol [cytosol] -> Chloramphenicol [periplasm]

328. Chloramphenicol diffusion extracellular to periplasm (CHLPHNCLtex)
   Chloramphenicol [extracellular space] <-> Chloramphenicol [periplasm]

329. Cholate diffusion extracellular to periplasm (CHOLATEtex)
   Cholate [extracellular space] <-> Cholate [periplasm]

330. Bile acid transport, cholate, periplasmatic (BIACt1pp)
   Cholate [periplasm] + H+ [periplasm] <-> Cholate [cytosol] + H+ [cytosol]

331. Choline diffusion extracellular to periplasm (CHOLtex)
   Choline [extracellular space] <-> Choline [periplasm]

332. choline transport via proton symport, reversible, periplasmatic (CHLt2rpp)
   Choline [periplasm] + H+ [periplasm] <-> Choline [cytosol] + H+ [cytosol]

333. Citrate diffusion extracellular to periplasm (CITtex)
   Citrate [extracellular space] <-> Citrate [periplasm]

334. Citrate transport via succinate antiport, periplasmatic (CITt7pp)
   Citrate [periplasm] + Succinate [cytosol] <-> Citrate [cytosol] + Succinate [periplasm]

335. succinate transport via proton symport (2 H), periplasmatic (SUCCt2_2pp)
   2 H+ [periplasm] + Succinate [periplasm] -> 2 H+ [cytosol] + Succinate [cytosol]

336. Succinate transport via diffusion, periplasmatic (SUCCtpp)
   Succinate [cytosol] <-> Succinate [periplasm]

337. Succintate transport via proton symport (3 H), periplasmatic (SUCCt2_3pp)
   3 H+ [periplasm] + Succinate [periplasm] -> 3 H+ [cytosol] + Succinate [cytosol]

338. Succinate diffusion extracellular to periplasm (SUCCtex)
   Succinate [extracellular space] <-> Succinate [periplasm]

339. iron (III) dicitrate transport via ABC system, periplasmatic (FEDCabcpp)
   ATP [cytosol] + 2 Citrate [periplasm] + Fe3+ [periplasm] + H2O [cytosol] -> ADP [cytosol] + 2 Citrate [cytosol] + Fe3+ [cytosol] + H+ [cytosol] + phosphate [cytosol]

340. Carboxycelecoxib Glucuronide diffusion extracellular to periplasm (CLCXB_C_GLCtex)
   Carboxycelecoxib Glucuronide [extracellular space] <-> Carboxycelecoxib Glucuronide [periplasm]

341. Glucuronate transport in via proton symport Carboxycelecoxib Glucuronide, periplasmatic (CLCXB_C_GLCt2pp)
   Carboxycelecoxib Glucuronide [periplasm] + H+ [periplasm] -> Carboxycelecoxib Glucuronide [cytosol] + H+ [cytosol]

342. beta-glucuronidase reaction product export Carboxycelecoxib, periplasmatic (CLCXB_Ctepp)
   Carboxycelecoxib [cytosol] -> Carboxycelecoxib [periplasm]

343. Carboxycelecoxib diffusion extracellular to periplasm (CLCXB_Ctex)
   Carboxycelecoxib [extracellular space] <-> Carboxycelecoxib [periplasm]

344. Celecoxib Glucuronide diffusion extracellular to periplasm (CLCXB_GLCtex)
   Celecoxib Glucuronide [extracellular space] <-> Celecoxib Glucuronide [periplasm]

345. Glucuronate transport in via proton symport Celecoxib Glucuronide, periplasmatic (CLCXB_GLCt2pp)
   Celecoxib Glucuronide [periplasm] + H+ [periplasm] -> Celecoxib Glucuronide [cytosol] + H+ [cytosol]

346. beta-glucuronidase reaction product export Celecoxib, periplasmatic (CLCXBtepp)
   Celecoxib [cytosol] -> Celecoxib [periplasm]

347. Celecoxib diffusion extracellular to periplasm (CLCXBtex)
   Celecoxib [extracellular space] <-> Celecoxib [periplasm]

348. beta-glucuronidase reaction product export Clopidogrel Carboxylic Acid, periplasmatic (CLOBI_Ctepp)
   Clopidogrel Carboxylic Acid [cytosol] -> Clopidogrel Carboxylic Acid [periplasm]

349. Clopidogrel Carboxylic Acid diffusion extracellular to periplasm (CLOBI_Ctex)
   Clopidogrel Carboxylic Acid [extracellular space] <-> Clopidogrel Carboxylic Acid [periplasm]

350. Clopidogrel Acyl-Beta-D-Glucuronide diffusion extracellular to periplasm (CLOBI_GLCtex)
   Clopidogrel Acyl-Beta-D-Glucuronide [extracellular space] <-> Clopidogrel Acyl-Beta-D-Glucuronide [periplasm]

351. Glucuronate transport in via proton symport Clopidogrel Acyl-Beta-D-Glucuronide, periplasmatic (CLOBI_GLCt2pp)
   Clopidogrel Acyl-Beta-D-Glucuronide [periplasm] + H+ [periplasm] -> Clopidogrel Acyl-Beta-D-Glucuronide [cytosol] + H+ [cytosol]

352. Chloride diffusion extracellular to periplasm (CLtex)
   Chloride [extracellular space] <-> Chloride [periplasm]

353. Major Facilitator(MFS) TCDB:2.A.1.14.6, periplasmatic (r2137pp)
   Chloride [periplasm] <-> Chloride [cytosol]

354. carbon dioxide diffusion extracellular to periplasm (CO2tex)
   CO2 [extracellular space] <-> CO2 [periplasm]

355. CO2 Transporter via Diffusion, periplasmatic (CO2tpp)
   CO2 [periplasm] <-> CO2 [cytosol]

356. Co2+ diffusion extracellular to periplasm (COBALT2tex)
   Co2+ [extracellular space] <-> Co2+ [periplasm]

357. cobalt transport in/out via permease (no H+), periplasmatic (COBALTt5pp)
   Co2+ [cytosol] <-> Co2+ [periplasm]

358. L-Carnitine diffusion extracellular to periplasm (CRNtex)
   L-Carnitine [extracellular space] <-> L-Carnitine [periplasm]

359. Carnitine/butyrobetaine antiporter, periplasmatic (CRNt7pp)
   L-Carnitine [periplasm] + gamma-butyrobetaine [cytosol] <-> L-Carnitine [cytosol] + gamma-butyrobetaine [periplasm]

360. gamma-butyrobetaine diffusion extracellular to periplasm (GBBTNtex)
   gamma-butyrobetaine [extracellular space] <-> gamma-butyrobetaine [periplasm]

361. beta-glucuronidase reaction product export cerivastatin-M1, periplasmatic (CRVSM1tepp)
   cerivastatin-M1 [cytosol] -> cerivastatin-M1 [periplasm]

362. cerivastatin-M1 diffusion extracellular to periplasm (CRVSM1tex)
   cerivastatin-M1 [extracellular space] <-> cerivastatin-M1 [periplasm]

363. beta-glucuronidase reaction product export cerivastatin-M23, periplasmatic (CRVSM23tepp)
   cerivastatin-M23 [cytosol] -> cerivastatin-M23 [periplasm]

364. cerivastatin-M23 diffusion extracellular to periplasm (CRVSM23tex)
   cerivastatin-M23 [extracellular space] <-> cerivastatin-M23 [periplasm]

365. cytosine diffusion extracellular to periplasm (CSNtex)
   cytosine [extracellular space] <-> cytosine [periplasm]

366. cytosine transport in via proton symport, periplasmatic (CSNt2pp)
   cytosine [periplasm] + H+ [periplasm] -> cytosine [cytosol] + H+ [cytosol]

367. crotonobetaine diffusion extracellular to periplasm (CTBTtex)
   crotonobetaine [extracellular space] <-> crotonobetaine [periplasm]

368. Crotonobetaine transport, periplasmatic (CTBTtpp)
   crotonobetaine [cytosol] -> crotonobetaine [periplasm]

369. Cu2+ diffusion extracellular to periplasm (CU2tex)
   Cu2+ [extracellular space] <-> Cu2+ [periplasm]

370. Copper transport via ABC system, periplasmatic (Cuabcpp)
   ATP [cytosol] + Cu2+ [periplasm] + H2O [cytosol] -> ADP [cytosol] + Cu2+ [cytosol] + H+ [cytosol] + phosphate [cytosol]

371. Copper export via ATPase, periplasmatic (Cut1pp)
   ATP [cytosol] + Cu2+ [cytosol] + H2O [cytosol] -> ADP [cytosol] + Cu2+ [periplasm] + H+ [cytosol] + phosphate [cytosol]

372. cerivastatin-M1-glucuronide diffusion extracellular to periplasm (CVM1GLUCtex)
   cerivastatin-M1-glucuronide [extracellular space] <-> cerivastatin-M1-glucuronide [periplasm]

373. Glucuronate transport in via proton symport cerivastatin-M1-glucuronide, periplasmatic (CVM1GLUCt2pp)
   cerivastatin-M1-glucuronide [periplasm] + H+ [periplasm] -> cerivastatin-M1-glucuronide [cytosol] + H+ [cytosol]

374. cerivastatin-M23-glucuronide diffusion extracellular to periplasm (CVM23GLUCtex)
   cerivastatin-M23-glucuronide [extracellular space] <-> cerivastatin-M23-glucuronide [periplasm]